One subsystem of Gut microbiome atlas model msp_0554, a genome-scale metabolic model of Anaerostipes hadrus 2 (metagenomic species pangenome msp_0554): 13 reactions.
The model file names no subsystems; reactions are grouped by the subsystem or pathway that their identifiers have in BiGG, VMH, KEGG or MetaCyc, so a group may be only a fragment of its pathway.

- 2 Pyruvate + H+ => CO2 + ALCTT in the cytosol. 2-Acetolactate pyruvate-lyase (carboxylating) (EC 2.2.1.6, 4.1.3.18), no gene assigned.
- NADPH + H+ + ALCTT => NADP + 2,3-Dihydroxy-isovalerate in the cytosol. 2,3-Dihydroxy-3-methylbutanoate:NADP+ oxidoreductase (isomerizing) (EC 1.1.1.86), no gene assigned.
- 2,3-Dihydroxy-isovalerate => H2O + 3-Methyl-2-oxobutanoate in the cytosol. 2,3-Dihydroxy-3-methylbutanoate hydro-lyase (EC 4.2.1.9), no gene assigned.
- H2O + 3-Methyl-2-oxobutanoate + 5-10-Methylenetetrahydrofolate <=> Tetrahydrofolate + 2-Dehydropantoate in the cytosol. 5,10-Methylenetetrahydrofolate:3-methyl-2-oxobutanoate (EC 2.1.2.11), no gene assigned.
- NADPH + H+ + 2-Dehydropantoate => NADP + Pantoate in the cytosol. (R)-Pantoate:NADP+ 2-oxidoreductase (EC 1.1.1.169), no gene assigned.
- ATP + Pantetheine => ADP + Phosphopantetheine in the cytosol. ATP:pantothenate 4'-phosphotransferase (EC 2.7.1.33, 2.7.1.34), no gene assigned.
- ATP + Phosphopantetheine <=> PPi + Dephospho-CoA in the cytosol. ATP:pantetheine-4'-phosphate adenylyltransferase (EC 2.7.7.3), no gene assigned.
- ATP + Dephospho-CoA => ADP + CoA in the cytosol. ATP:dephospho-CoA 3'-phosphotransferase (EC 2.7.1.24), no gene assigned.
- ATP + N-Pantothenoylcysteine <=> ADP + (R)-4'-Phosphopantothenoyl-L-cysteine in the cytosol. ATP:pantothenate 4'-phosphotransferase (EC 2.7.1.33), no gene assigned.
- H+ + (R)-4'-Phosphopantothenoyl-L-cysteine => CO2 + Phosphopantetheine in the cytosol. N-[(R)-4'-Phosphopantothenoyl]-L-cysteine carboxy-lyase (EC 4.1.1.36), no gene assigned.
- CoA + apo-ACP => Adenosine 3-5-bisphosphate + ACP in the cytosol. CoA:apo-[acyl-carrier-protein] pantetheinephosphotransferase (EC 2.7.8.7), no gene assigned.
- ATP + PAN => ADP + 4-phosphopantothenate in the cytosol. ATP:pantothenate 4'-phosphotransferase (EC 2.7.1.33), no gene assigned.
- CTP + L-Cysteine + 4-phosphopantothenate => PPi + CMP + (R)-4'-Phosphopantothenoyl-L-cysteine in the cytosol. phosphopantothenate-cysteine ligase (EC 6.3.2.5), no gene assigned.

Subsystem: Pantothenate and CoA biosynthesis